One subsystem of AGORA2 Helicobacter pylori CPY1313, a genome-scale metabolic model of Helicobacter pylori CPY1313, version 2.01: 15 reactions and 13 genes.
Reactions are grouped by the subsystem they have in other AGORA2 strains.

1. L-aspartate oxidase, EC 1.4.3.16
   L-aspartate + Fumarate -> H+ + Iminoaspartate + Succinate  (cytoplasm)

2. quinolinate synthase, EC 4.1.99.-
   Dihydroxyacetone phosphate + Iminoaspartate -> 2 H2O + phosphate + quinolinate(2-)  (cytoplasm)
   Genes: 992014.3.585.peg

3. Nicotinate-Nucleotide Diphosphorylase (Carboxylating), EC 2.4.2.19
   2 H+ + 5-Phospho-alpha-D-ribose 1-diphosphate + quinolinate(2-) -> CO2 + Nicotinate D-ribonucleotide + Diphosphate  (cytoplasm)
   Genes: 992014.3.586.peg

4. Nicotinate-Nucleotide Adenylyltransferase, EC 2.7.7.1, 2.7.7.18
   ATP + H+ + Nicotinate D-ribonucleotide -> Deamino-NAD+ + Diphosphate  (cytoplasm)
   Genes: 992014.3.1394.peg

5. NAD synthase (nh3), EC 6.3.1.5, 6.3.5.1
   ATP + Deamino-NAD+ + Ammonium -> AMP + H+ + NAD+ + Diphosphate  (cytoplasm)
   Genes: 992014.3.943.peg

6. Deamino-NAD+ Nucleotidohydrolase, EC 3.6.1.9
   Deamino-NAD+ + H2O <-> AMP + 2 H+ + Nicotinate D-ribonucleotide  (cytoplasm)
   Genes: WP_000708991.1

7. Nicotinate-nucleotide dimethylbenzimidazole phosphoribosyltransferase, EC 2.4.2.21
   5,6-Dimethylbenzimidazole + Nicotinate D-ribonucleotide -> N1-(5-Phospho-alpha-D-ribosyl)-5,6-dimethylbenzimidazole + H+ + Nicotinate  (cytoplasm)

8. NAPRTase, EC 2.4.2.11
   H+ + Nicotinate + 5-Phospho-alpha-D-ribose 1-diphosphate -> Nicotinate D-ribonucleotide + Diphosphate  (cytoplasm)
   Genes: WP_000559494.1

9. nucleotide phosphatase, EC 2.4.2.1
   H+ + Nicotinate + alpha-D-Ribose 1-phosphate <-> Nicotinate D-ribonucleoside + phosphate  (cytoplasm)
   Genes: AYS61_RS05685 or WP_000725411.1 or WP_000922946.1 or WP_000187713.1

10. NAD diphosphatase, EC 3.6.1.22, 3.6.1.9
   H2O + NAD+ -> AMP + 2 H+ + NMN  (cytoplasm)
   Genes: WP_000708991.1

11. nicotinamide-nucleotide adenylyltransferase, EC 2.7.7.1, 2.7.7.18
   ATP + H+ + NMN -> NAD+ + Diphosphate  (cytoplasm)
   Genes: AYS61_RS06495

12. NMN phosphatase, EC 3.1.3.2
   ADP + H+ + NMN -> ATP + N-Ribosylnicotinamide  (cytoplasm)
   Genes: AYS61_RS04430

13. Purine-Nucleoside Phosphorylase, EC 2.4.2.-, 2.4.2.1
   phosphate + N-Ribosylnicotinamide <-> H+ + Nicotinamide + alpha-D-Ribose 1-phosphate  (cytoplasm)
   Genes: AYS61_RS05685 or WP_000187713.1 or WP_000922946.1 or WP_000725411.1

14. NAD Kinase, EC 2.7.1.23
   ATP + NAD+ -> ADP + H+ + NADP+  (cytoplasm)
   Genes: AYS61_RS07350

15. NAD kinase (dTTP), EC 2.7.1.23
   dTTP + NAD+ -> dTDP + H+ + NADP+  (cytoplasm)
   Genes: AYS61_RS07350

Subsystem: NAD metabolism